One subsystem of SRR9275565.asm1 (Gibbons-Lab/2021_microbiome_course_data), a genome-scale metabolic model of an organism or community that the file does not name: 5 reactions and 2 genes.
The model file names no subsystems; reactions are grouped by the subsystem or pathway that their identifiers have in BiGG, VMH, KEGG or MetaCyc, so a group may be only a fragment of its pathway.

1. Hydrolysis of glucomannan
   Glucomannan (n=4 repeat units, glc beta-1,4 man) + 3 H2O => D-Glucose + 3 D-Mannose  (cytosol)
   Genes: k141_1147_89 and k141_627_63

2. Hydrolysis of glucomannan
   Glucomannan (n=6 repeat units, glc beta-1,4 man) + 5 H2O => 2 D-Glucose + 4 D-Mannose  (cytosol)
   Genes: k141_1147_89 and k141_627_63

3. Mannase
   H2O + Mannotetraose => D-Mannose + Mannotriose (beta-1,4)  (cytosol)
   Genes: k141_627_63

4. Mannase
   H2O + Mannotriose (beta-1,4) => D-Mannose + Mannobiose (beta-1,4)  (cytosol)
   Genes: k141_627_63

5. Mannase
   H2O + Mannobiose (beta-1,4) => 2 D-Mannose  (cytosol)
   Genes: k141_627_63

Subsystem: Mannan Metabolism